Path2Models BMID000000142697: Histidine metabolism
Organism: Xanthomonas oryzae pv. oryzicola BLS256
17 reactions and 16 genes.
The model assigns no subsystems; reactions are grouped by the KEGG pathway of their KEGG reaction, so a group may be only a fragment of its pathway. Arrows are two-way because the pipeline did not curate directions.

1. 4-imidazolone-5-propanoate amidohydrolase (MNXR55662_i), EC 3.5.2.7
   H(+) + H2O + 4-Imidazolone-5-propanoate ⇌ H(+) + N-formimidoyl-L-glutamate(1-)  (intracellular)
   Genes: XOC_2886

2. N-Formimino-L-glutamate formiminohydrolase (MNXR33152_i), EC 3.5.3.8
   H2O + N-formimidoyl-L-glutamate(1-) ⇌ formamide + L-glutamate  (intracellular)
   Genes: XOC_2888

3. 5-Amino-2-oxopentanoate:2-oxoglutarate aminotransferase (MNXR31722_i), EC 2.6.1.9
   3-(imidazol-4-yl)-2-oxopropyl phosphate(2-) + L-glutamate ⇌ L-histidinol phosphate(1-) + 2-oxoglutarate  (intracellular)
   Genes: XOC_2217 or XOC_3680 or XOC_3682

4. L-Histidinol-phosphate phosphohydrolase (MNXR2969_i), EC 3.1.3.15
   L-histidinol(1+) + phosphate ⇌ L-histidinol phosphate(1-) + H2O  (intracellular)
   Genes: XOC_2218

5. R04558 (MNXR31741_i), EC 2.4.2.-, 4.1.3.-
   H(+) + D-erythro-1-(imidazol-4-yl)glycerol 3-phosphate(2-) + 5-amino-1-(5-phospho-D-ribosyl)imidazole-4-carboxamide(2-) + L-glutamate ⇌ 5-[(5-phospho-1-deoxy-D-ribulos-1-ylimino)methylamino]-1-(5-phospho-D-ribosyl)imidazole-4-carboxamide + L-glutamine zwitterion  (intracellular)
   Genes: XOC_2221 or XOC_2219

6. N-(5'-Phospho-D-ribosylformimino)-5-amino-1- (5''-phospho-D-ribosyl)-4-imidazolecarboxamide ketol-isomerase (MNXR4439_i), EC 5.3.1.16
   1-(5-phospho-D-ribosyl)-5-[(5-phospho-D-ribosylamino)methylideneamino]imidazole-4-carboxamide(4-) ⇌ 5-[(5-phospho-1-deoxy-D-ribulos-1-ylimino)methylamino]-1-(5-phospho-D-ribosyl)imidazole-4-carboxamide  (intracellular)
   Genes: XOC_2220

7. 5-Formiminotetrahydrofolate:L-glutamate N-formiminotransferase (MNXR32839_i), EC 2.1.2.5, 4.3.1.4
   L-glutamate + 5-formimidoyltetrahydrofolate(2-) ⇌ N-formimidoyl-L-glutamate(1-) + (6S)-5,6,7,8-tetrahydrofolate  (intracellular)
   Genes: XOC_2888

8. 4,5-Dihydro-4-oxo-5-imidazolepropanoate hydro-lyase (MNXR56038_i), EC 4.2.1.49
   H(+) + 4-Imidazolone-5-propanoate ⇌ H(+) + H2O + trans-urocanate  (intracellular)
   Genes: XOC_2889

9. L-histidine ammonia-lyase (urocanate-forming) (MNXR2963_i), EC 4.3.1.3
   NH4(+) + trans-urocanate ⇌ L-histidine zwitterion  (intracellular)
   Genes: XOC_2887

10. L-histidinal:NAD+ oxidoreductase (MNXR59227_i), EC 1.1.1.23
   H2O + L-histidinal + NAD(+) ⇌ 2 H(+) + NADH(2-) + L-histidine zwitterion  (intracellular)
   Genes: XOC_2216

11. Imidazole acetaldehyde:NAD+ oxidoreductase (MNXR3098_i), EC 1.2.1.3
   2 H(+) + NADH(2-) + imidazole-4-acetate ⇌ imidazole-4-acetaldehyde + H2O + NAD(+)  (intracellular)
   Genes: XOC_2193

12. L-Histidinol:NAD+ oxidoreductase (MNXR58251_i), EC 1.1.1.23
   H(+) + NADH(2-) + L-histidinal ⇌ L-histidinol(1+) + NAD(+)  (intracellular)
   Genes: XOC_2216

13. N-Methylhistamine:oxygen oxidoreductase (deaminating) (copper-containing) (MNXR3522_i), EC 1.4.3.4
   H2O + N(tele)-methylhistaminium + dioxygen ⇌ NH4(+) + hydrogen peroxide + 1-methylimidazole-4-acetaldehyde  (intracellular)
   Genes: XOC_3685

14. 1-(5-phospho-D-ribosyl)-ATP:diphosphate phospho-alpha-D-ribosyl-transferase (MNXR55088_i), EC 2.4.2.17
   ATP + 5-phosphoribosyl diphosphate ⇌ diphosphate(3-) + 1-(5-phospho-D-ribosyl)-ATP  (intracellular)
   Genes: XOC_2215

15. Phosphoribosyl-ATP pyrophosphohydrolase (MNXR4426_i), EC 3.6.1.31
   H(+) + diphosphate(3-) + 1-(5-phosphoribosyl)-5'-AMP ⇌ 1-(5-phospho-D-ribosyl)-ATP + H2O  (intracellular)
   Genes: XOC_2222

16. D-erythro-1-(Imidazol-4-yl)glycerol 3-phosphate hydro-lyase (MNXR3090_i), EC 4.2.1.19
   3-(imidazol-4-yl)-2-oxopropyl phosphate(2-) + H2O ⇌ D-erythro-1-(imidazol-4-yl)glycerol 3-phosphate(2-)  (intracellular)
   Genes: XOC_2218

17. 1-(5-phospho-D-ribosyl)-AMP 1,6-hydrolase (MNXR4424_i), EC 3.5.4.19
   1-(5-phospho-D-ribosyl)-5-[(5-phospho-D-ribosylamino)methylideneamino]imidazole-4-carboxamide(4-) ⇌ 1-(5-phosphoribosyl)-5'-AMP + H2O  (intracellular)
   Genes: XOC_2222